One subsystem of BiGG (Jingyi-Cai/OptME), a genome-scale metabolic model of an organism or community that the file does not name: 11 reactions.
The model file names no subsystems; reactions are grouped by the subsystem or pathway that their identifiers have in BiGG, VMH, KEGG or MetaCyc, so a group may be only a fragment of its pathway.

1. Enoyl-CoA hydratase (C16:0), EC 4.2.1.17, 4.2.1.74
   (S)-3-Hydroxyhexadecanoyl-CoA ⇌ H2O + Trans-Hexadec-2-enoyl-CoA  (mitochondrion)

2. 3-hydroxyacyl-CoA dehydrogenase (C16:0), EC 1.1.1.211, 1.1.1.35
   (S)-3-Hydroxyhexadecanoyl-CoA + NAD+ → 3-Oxohexadecanoyl-CoA + H+ + NADH  (mitochondrion)

3. Enoyl-CoA hydratase (C8:0), EC 4.2.1.17, 4.2.1.74
   (S)-3-Hydroxyoctanoyl-CoA ⇌ H2O + Trans-Oct-2-enoyl-CoA  (mitochondrion)

4. Trans-2-enoyl-CoA reductase (NADPH) (C8:0), EC 1.3.1.38, 1.3.1.8
   H+ + NADPH + Trans-Oct-2-enoyl-CoA → NADP+ + Octanoyl-CoA (n-C8:0CoA)  (mitochondrion)

5. Enoyl-CoA hydratase (C14:0), EC 4.2.1.17, 4.2.1.74
   (S)-3-Hydroxytetradecanoyl-CoA ⇌ H2O + Trans-Tetradec-2-enoyl-CoA  (mitochondrion)

6. Trans-2-enoyl-CoA reductase (NADPH) (C14:0), EC 1.3.1.38, 1.3.1.8
   H+ + NADPH + Trans-Tetradec-2-enoyl-CoA → NADP+ + Tetradecanoyl-CoA (n-C14:0CoA)  (mitochondrion)

7. 3-hydroxyacyl-CoA dehydrogenase (C8:0), EC 1.1.1.211, 1.1.1.35
   (S)-3-Hydroxyoctanoyl-CoA + NAD+ → 3-Oxooctanoyl-CoA + H+ + NADH  (mitochondrion)

8. Acetyl-CoA C-acyltransferase (C8:0), EC 2.3.1.9
   3-Oxooctanoyl-CoA + CoA → Acetyl-CoA + Hexanoyl-CoA (n-C6:0CoA)  (mitochondrion)

9. Acetyl-CoA C-acyltransferase (C6:0), EC 2.3.1.16, 2.3.1.9
   Acetyl-CoA + Butanoyl-CoA ⇌ 3-Oxohexanoyl-CoA + CoA  (mitochondrion)

10. 3-hydroxyacyl-CoA dehydrogenase (C6:0), EC 1.1.1.211, 1.1.1.35
   3-Oxohexanoyl-CoA + H+ + NADH ⇌ (S)-3-Hydroxyhexanoyl-CoA + NAD+  (mitochondrion)

11. Enoyl-CoA hydratase (C6:0), EC 4.2.1.17, 4.2.1.74
   (S)-3-Hydroxyhexanoyl-CoA ⇌ H2O + Trans-Hex-2-enoyl-CoA  (mitochondrion)

Subsystem: Fatty acid elongation in mitochondria